Styrene degradation - Helicobacter pylori G27
KEGG pathway hpg00643
Organism: Helicobacter pylori G27 (Prokaryotes > Bacteria > Campylobacterota > Helicobacter)
Genes are placed on KEGG's reference pathway by orthology. The organism may not use every step.
Class: Metabolism > Xenobiotics biodegradation and metabolism

[Reactions]
* Acrylamide => Acrylic acid. Acrylic acid + Ammonia <=> Acrylamide + H2O (R05551, EC 3.5.1.4). Catalysed by amidase: aimE (HPG27_273).
* 2-Phenylacetamide => Phenylacetic acid. 2-Phenylacetamide + H2O <=> Phenylacetic acid + Ammonia (R02540, EC 3.5.1.4). Catalysed by amidase: aimE.
